One subsystem of SRR9220406.asm1 (Gibbons-Lab/2021_microbiome_course_data), a genome-scale metabolic model of an organism or community that the file does not name: 17 reactions and 13 genes.
The model file names no subsystems; reactions are grouped by the subsystem or pathway that their identifiers have in BiGG, VMH, KEGG or MetaCyc, so a group may be only a fragment of its pathway.

1. Aldehyde dehydrogenase  propanal  NAD
   H2O + NAD+ + Propanal → 2 H+ + NADH + Propionate (n-C3:0)  (cytosol)
   Genes: k141_187_177

2. Aldehyde dehydrogenase  aminoacetaldehyde  NAD
   Aminoacetaldehyde C2H5NO + H2O + NAD+ → Glycine + 2 H+ + NADH  (cytosol)
   Genes: k141_187_177

3. Aldehyde dehydrogenase  pentanal  NAD, EC 1.2.1.19, 1.2.1.24, 1.2.1.3
   H2O + NAD+ + Pentanal → 2 H+ + NADH + Pentanoate  (cytosol)
   Genes: k141_187_177

4. Aldehyde dehydrogenase  hexanal  NAD, EC 1.2.1.3, 1.2.1.36, 1.2.1.48, 1.2.1.5
   H2O + Hexanal + NAD+ → 2 H+ + Hexanoate (n-C6:0) + NADH  (cytosol)
   Genes: k141_187_177

5. Beta glucosidase  cellobiose, EC 3.2.1.21, 3.2.1.74
   Cellobiose + H2O → 2 D-Glucose  (extracellular space)
   Genes: k141_106_284 or k141_106_84

6. Beta glucosidase  methyl alpha D glucoside, EC 3.2.1.21
   H2O + Alpha Methyl D glucoside → D-Glucose + Methanol  (extracellular space)
   Genes: k141_106_284

7. Beta glucosidase, EC 3.2.1.21
   H2O + Beta Methylglucoside → D-Glucose + Methanol  (extracellular space)
   Genes: k141_106_284

8. Galactarate dehydratase, EC 4.2.1.42
   D Galactarate → 5 Dehydro 4 deoxy D glucarate + H2O  (cytosol)
   Genes: k141_168_113

9. 5 dehydro 4 deoxyglucarate aldolase, EC 4.1.2.20
   5 Dehydro 4 deoxy D glucarate → 2 Hydroxy 3 oxopropanoate + Pyruvate  (cytosol)

10. 2 hydroxy 3 oxopropionate reductase  NAD, EC 1.1.1.60
   (R)-Glycerate + NAD+ ⇌ 2 Hydroxy 3 oxopropanoate + H+ + NADH  (cytosol)
   Genes: k141_168_110

11. Glucarate dehydratase, EC 4.2.1.40
   D-Glucarate → 5 Dehydro 4 deoxy D glucarate + H2O  (cytosol)
   Genes: k141_106_211

12. Glyoxalate carboligase, EC 4.1.1.47
   2 Glyoxylate + H+ → 2 Hydroxy 3 oxopropanoate + CO2  (cytosol)
   Genes: k141_152_76

13. Inositol catabolic reactions  lumped
   2-Inosose + ATP → ADP + Dihydroxyacetone phosphate + 2 H+ + Malonate semialdehyde  (cytosol)
   Genes: k141_168_124 and k141_81_24

14. Methyl cis aconitase
   2-Methylcitrate ⇌ Methylisocitrate  (cytosol)
   Genes: k141_187_153

15. B phosphoglucomutase, EC 5.4.2.6
   Beta D glucose 6 phosphate ⇌ Beta D Glucose 1 phosphate  (cytosol)
   Genes: k141_62_172

16. Salicin 6 phosphate glucohydrolase, EC 3.2.1.86
   H2O + Salicin 6-phosphate → 2 Hydroxymethyl phenol + D-Glucose 6-phosphate  (cytosol)
   Genes: k141_106_84 or k141_139_123 or (k141_106_84 and k141_139_123)

17. Tartrate decarboxylase, EC 4.1.1.73
   H+ + L-tartrate → CO2 + (R)-Glycerate  (cytosol)
   Genes: k141_139_187

Genes: k141_187_177, k141_106_284, k141_106_84, k141_168_113, k141_106_211, k141_152_76, k141_168_110, k141_168_124, k141_81_24, k141_187_153, k141_62_172, k141_139_123, k141_139_187

Subsystem: Carbohydrates and related molecules